One subsystem of AGORA 1.03 Lactobacillus plantarum WCFS1, a genome-scale metabolic model of Lactobacillus plantarum WCFS1: 7 reactions and 4 genes.

- (S)-2-Acetolactate + Thiamine diphosphate <-> Hydroxy ethyl Thiamin diphosphate + pyruvate in the cytosol. 2-Acetolactate pyruvate-lyase (carboxylating) (EC 2.2.1.6), encoded by 220668.9.peg.852.
- H+ + pyruvate + Thiamine diphosphate -> CO2 + Hydroxy ethyl Thiamin diphosphate in the cytosol. pyruvatethiamin diphosphate acetaldehydetransferase, encoded by (220668.9.peg.1822 and 220668.9.peg.1823) or 220668.9.peg.852.
- 2-Oxoglutarate + L-isoleucine <-> 3-methyl-2-oxopentanoate + L-glutamate(1-) in the cytosol. Isoleucine Transaminase (EC 2.6.1.42), encoded by 220668.9.peg.2016.
- 2-Oxoglutarate + L-leucine <-> 4-methyl-2-oxopentanoate + L-glutamate(1-) in the cytosol. Leucine Transaminase (EC 2.6.1.42, 2.6.1.6, 2.6.1.67), encoded by 220668.9.peg.2016.
- 2-Oxoglutarate + L-valine <-> 3-methyl-2-oxobutanoate + L-glutamate(1-) in the cytosol. Valine Transaminase (EC 2.6.1.42, 2.6.1.6), encoded by 220668.9.peg.2016.
- S-Acetyldihydrolipoamide + Thiamine diphosphate -> Hydroxy ethyl Thiamin diphosphate + lipoamide in the cytosol. Lipoamide synthase, encoded by 220668.9.peg.1822 and 220668.9.peg.1823.
- 3-Carboxy-4-methyl-2-oxopentanoate + H+ -> 4-methyl-2-oxopentanoate + CO2 in the cytosol. 2-Oxo-4-methyl-3-carboxypentanoate decarboxylation (EC 1.1.1.85), no gene assigned.

Genes: 220668.9.peg.1822, 220668.9.peg.1823, 220668.9.peg.852, 220668.9.peg.2016

Subsystem: Valine, leucine, and isoleucine metabolism